Plant polysaccharide degradation in Aeromonas jandaei Riv2
Subsystem of AGORA 1.03 Aeromonas jandaei Riv2, a genome-scale metabolic model of Aeromonas jandaei Riv2. It holds 5 reactions and 2 genes.

- H2O + mannotriose (beta-1,4) <=> D-Galactose + Melibiose in the cytosol. Alpha-galactosidase (EC 3.2.1.22), encoded by g.239699.CDS.2266.
- H2O + Stachyose <=> D-Galactose + Raffinose in the cytosol. a-galactosidase (stachyose), encoded by g.239699.CDS.2266.
- H2O + Raffinose => D-Galactose + Sucrose in the cytosol. Raffinose galactohydrolase (EC 3.2.1, 3.2.1.22), encoded by g.239699.CDS.2266.
- H2O + Sucrose => D-Fructose + D-glucose in the cytosol. sucrose hydrolyzing enzyme (EC 2.4.1.10, 2.4.1.4, 2.4.1.9), encoded by g.239699.CDS.976.
- H2O + Melibiose => D-Galactose + D-glucose in the cytosol. a-galactosidase (melibiose) (EC 3.2.1.22), encoded by g.239699.CDS.2266.

Genes: g.239699.CDS.2266, g.239699.CDS.976